Gut microbiome atlas model msp_0229: genome-scale metabolic model of Prevotella sp. 885 (metagenomic species pangenome msp_0229)
An automatically built model of a metagenomic species pangenome from the Human Gut Microbiome Atlas. It has no gene rules.

The model has 1725 reactions, 1627 metabolites and 0 genes. Metabolites by compartment: cytosol 1481, boundary 145, extracellularC 1.
The model file names no subsystems; reactions are grouped by the subsystem or pathway that their identifiers have in BiGG, VMH, KEGG or MetaCyc, so a group may be only a fragment of its pathway.

Subsystems (reactions, genes):
- Reactions with no subsystem: 548, 0
- Transport: 159, 0
- Exchange and demand reactions: 137, 0
- Purine metabolism: 65, 0
- Pyrimidine metabolism: 49, 0
- Fatty acid biosynthesis: 48, 0
- Glycine, serine and threonine metabolism: 26, 0
- Cysteine and methionine metabolism: 23, 0
- Amino sugar and nucleotide sugar metabolism: 21, 0
- Glycolysis / Gluconeogenesis: 20, 0
- Porphyrin and chlorophyll metabolism: 20, 0
- Arginine and proline metabolism: 18, 0
- Galactose metabolism: 18, 0
- Aminoacyl-tRNA biosynthesis: 18, 0
- One carbon pool by folate: 17, 0
- Starch and sucrose metabolism: 16, 0
- Folate biosynthesis: 16, 0
- Glycerophospholipid metabolism: 16, 0
- Terpenoid backbone biosynthesis: 16, 0
- Nicotinate and nicotinamide metabolism: 15, 0
- Alanine, aspartate and glutamate metabolism: 15, 0
- Phenylalanine, tyrosine and tryptophan biosynthesis: 15, 0
- Lysine biosynthesis: 14, 0
- Fructose and mannose metabolism: 14, 0
- Pentose and glucuronate interconversions: 13, 0
- Fatty Acid Degradation: 12, 0
- Lipopolysaccharide biosynthesis: 12, 0
- Pantothenate and CoA biosynthesis: 11, 0
- Pyruvate metabolism: 11, 0
- Ubiquinone and other terpenoid-quinone biosynthesis: 11, 0
- Pentose phosphate pathway: 11, 0
- Butanoate metabolism: 11, 0
- Riboflavin metabolism: 10, 0
- Citrate cycle (TCA cycle): 10, 0
- Propanoate metabolism: 10, 0
- Histidine metabolism: 10, 0
- Drug metabolism - other enzymes: 10, 0
- Glutathione metabolism: 9, 0
- Glyoxylate and dicarboxylate metabolism: 9, 0
- Glycerolipid metabolism: 9, 0
- Valine, leucine and isoleucine degradation: 9, 0
- Peptidoglycan biosynthesis: 9, 0
- Thiamine metabolism: 8, 0
- Streptomycin biosynthesis: 7, 0
- Fatty acid elongation: 7, 0
- Valine, leucine and isoleucine biosynthesis: 7, 0
- Sphingolipid metabolism: 6, 0
- alpha-Linolenic acid metabolism: 6, 0
- Methane metabolism: 5, 0
- Vitamin B6 metabolism: 5, 0
- Phenylalanine metabolism: 5, 0
- Taurine and hypotaurine metabolism: 5, 0
- beta-Alanine metabolism: 5, 0
- Chloroalkane and chloroalkene degradation: 5, 0
- D-Glutamine and D-glutamate metabolism: 4, 0
- Phosphonate and phosphinate metabolism: 4, 0
- Inositol phosphate metabolism: 4, 0
- Tryptophan metabolism: 4, 0
- Primary bile acid biosynthesis: 4, 0
- Steroid hormone biosynthesis: 4, 0
- Ether lipid metabolism: 4, 0
- Limonene and pinene degradation: 4, 0
- Lysine degradation: 3, 0
- Sulfur metabolism: 3, 0
- Biotin metabolism: 3, 0
- Aminobenzoate degradation: 3, 0
- Ascorbate and aldarate metabolism: 3, 0
- Selenocompound metabolism: 3, 0
- Polyketide sugar unit biosynthesis: 3, 0
- Lipoic acid metabolism: 3, 0
- Nitrotoluene degradation: 3, 0
- Drug metabolism - cytochrome P450: 3, 0
- Nitrogen metabolism: 2, 0
- D-Alanine metabolism: 2, 0
- Synthesis and degradation of ketone bodies: 2, 0
- Carbon fixation in photosynthetic organisms: 2, 0
- Tyrosine metabolism: 2, 0
- L-idonate degradation: 2, 0
- Cyanoamino acid metabolism: 2, 0
- Benzoate degradation: 2, 0
- enterobacterial common antigen biosynthesis: 2, 0
- Phenylpropanoid biosynthesis: 2, 0
- Atrazine degradation: 2, 0
- Butirosin and neomycin biosynthesis: 2, 0
- Naphthalene degradation: 2, 0
- Metabolism of xenobiotics by cytochrome P450: 2, 0
- Arachidonic acid metabolism: 2, 0
- tetrahydropteridine recycling: 2, 0
- superpathway of fatty acid biosynthesis II (plant): 2, 0
- (aminomethyl)phosphonate degradation: 1, 0
- pyruvate fermentation to acetate and lactate I: 1, 0
- superoxide radicals degradation: 1, 0
- Carbon fixation pathways in prokaryotes: 1, 0
- superpathway of chorismate metabolism: 1, 0
- S-methyl-5-thio-alpha-D-ribose 1-phosphate degradation II: 1, 0
- beta-alanine biosynthesis II: 1, 0
- choline-O-sulfate degradation: 1, 0
- superpathway of (Kdo)2-lipid A biosynthesis: 1, 0
- D-arabinose degradation II: 1, 0
- sedoheptulose bisphosphate bypass: 1, 0
- Retinol metabolism: 1, 0
- C5-Branched dibasic acid metabolism: 1, 0
- L-lysine biosynthesis I: 1, 0
- superpathway of seleno-compound metabolism: 1, 0
- D-Arginine and D-ornithine metabolism: 1, 0
- lactose degradation II: 1, 0
- galactitol degradation: 1, 0
- Polycyclic aromatic hydrocarbon degradation: 1, 0
- Chlorocyclohexane and chlorobenzene degradation: 1, 0
- Styrene degradation: 1, 0
- poly(ribitol phosphate) wall teichoic acid biosynthesis I (B. subtilis): 1, 0
- unsaturated, even numbered fatty acid beta-oxidation: 1, 0
- Biosynthesis of ansamycins: 1, 0
- Biosynthesis of vancomycin group antibiotics: 1, 0
- colanic acid building blocks biosynthesis: 1, 0
- long-chain fatty acid activation: 1, 0
- hydrogen oxidation II (aerobic, NAD): 1, 0
- N-Glycan biosynthesis: 1, 0
- S-adenosyl-L-methionine cycle I: 1, 0
- Glycosphingolipid biosynthesis - ganglio series: 1, 0
- Penicillin and cephalosporin biosynthesis: 1, 0
- hydrogen oxidation III (anaerobic, NADP): 1, 0
- UREA CYCLE: 1, 0
- vancomycin resistance I: 1, 0
- Biosynthesis of unsaturated fatty acids: 1, 0
- Geraniol degradation: 1, 0
- superpathway of cytosolic glycolysis (plants), pyruvate dehydrogenase and TCA cycle: 1, 0
- palmitate biosynthesis I (animals and fungi): 1, 0
- superpathway of branched chain amino acid biosynthesis: 1, 0
- spermine and spermidine degradation I: 1, 0
- superpathway of phospholipid biosynthesis I (bacteria): 1, 0
- 1,5-anhydrofructose degradation: 1, 0
- sulfide oxidation III (persulfide dioxygenase): 1, 0
- ketogluconate metabolism: 1, 0
- ATP biosynthesis: 1, 0
- L-leucine degradation I: 1, 0

Biomass reaction Biomass_Bacteria: 54.613 H2O + 59.98 ATP + 0.001787 NAD + 4.5e-05 NADH + 0.000335 NADPH + 0.000112 NADP + 0.000168 CoA + 0.01128 NH3 + 0.000223 FAD + 0.000223 Pyridoxal phosphate + 0.000223 S-Adenosyl-L-methionine + 0.000279 Acetyl-CoA + 0.2557 L-Glutamate + 0.000223 Heme + 0.003008 Mn2+ + 0.5953 Glycine + 0.003008 Zn2+ + 0.4991 L-Alanine + 0.2091 GTP + 0.3334 L-Lysine + 0.2342 L-Aspartate + 0.000223 GSH + 0.00376 Sulfate + 0.2874 L-Arginine + 0.1298 CTP + 0.2557 L-Glutamine + 0.2097 L-Serine + 0.000223 TPP + 0.003008 Cu2+ + 0.1493 L-Methionine + 0.1401 UTP + 0.004512 Ca2+ + 0.05523 L-Tryptophan + 0.18 L-Phenylalanine + 0.134 L-Tyrosine + 3.1e-05 Malonyl-CoA + 9.8e-05 Succinyl-CoA + 0.08899 L-Cysteine + 0.000223 Tetrahydrofolate + 0.004512 Cl- + 0.4378 L-Leucine + 0.02481 dATP + 0.03327 Putrescine + 0.0921 L-Histidine + 0.000223 5-10-Methylenetetrahydrofolate + 0.2148 L-Proline + 0.2342 L-Asparagine + 0.003008 Co2+ + 0.4119 L-Valine + 0.2465 L-Threonine + 0.000223 10-Formyltetrahydrofolate + 0.000223 Chorismate + 0.000223 Riboflavin + 0.02561 dGTP + 0.007519 Mg + 0.006744 Spermidine + 0.2823 L-Isoleucine + 0.000223 5-Methyltetrahydrofolate + 0.02561 dCTP + 0.02481 TTP + 0.000223 Siroheme + 5.5e-05 Bactoprenyl diphosphate + 0.006767 Fe2+ + 0.006767 fe3 + 0.001345 two linked disacharide tripeptide murein units (uncrosslinked, middle of chain) + 0.000605 two disacharide linked murein units, tripeptide crosslinked tetrapeptide (A2pm->D-ala) (middle of chain) + 0.005381 two linked disacharide tetrapeptide murein units (uncrosslinked, middle of chain) + 0.005448 two disacharide linked murein units, tetrapeptide corsslinked tetrapeptide (A2pm->D-ala) (middle of chain) + 0.000673 three disacharide linked murein units (tetrapeptide crosslinked tetrapeptide (A2pm->D-ala) & tetrapeptide corsslinked tetrapeptide (A2pm->D-ala)) (middle of chain) => 59.81 ADP + 58.8062 Phosphate + 0.7498 PPi + 59.81 H+ + Biomass